KBase model GCF_000014505.1: D-Glutamine and D-glutamate metabolism
Organism: Pediococcus pentosaceus ATCC 25745
3 reactions and 3 genes.
The model file names no subsystems; reactions are grouped by the subsystem or pathway that their identifiers have in BiGG, VMH, KEGG or MetaCyc, so a group may be only a fragment of its pathway.

1. UDP-N-acetylmuramate:L-alanine ligase (ADP-forming) (rxn02286_c0), EC 6.3.2.8
   ATP + L-Alanine + UDP-MurNAc -> ADP + Phosphate + H+ + UDP-N-acetylmuramoyl-L-alanine  (cytosol)
   Genes: murC [PEPE_RS03360]

2. UDP-N-acetylmuramoyl-L-alanine:D-glutamate ligase(ADP-forming) (rxn02008_c0), EC 6.3.2.9
   ATP + D-Glutamate + UDP-N-acetylmuramoyl-L-alanine -> ADP + Phosphate + H+ + UDP-N-acetylmuramoyl-L-alanyl-D-glutamate  (cytosol)
   Genes: murD [PEPE_RS05740]

3. glutamate racemase (rxn00193_c0), EC 5.1.1.3
   L-Glutamate <-> D-Glutamate  (cytosol)
   Genes: murI [PEPE_RS06085]

Genes: murC, murD, murI